One subsystem of Path2Models BMID000000141348, a genome-scale metabolic model of Stenotrophomonas maltophilia (strain K279a): 3 reactions and 2 genes.
The model assigns no subsystems; reactions are grouped by the KEGG pathway of their KEGG reaction, so a group may be only a fragment of its pathway. Arrows are two-way because the pipeline did not curate directions.

1. retinol:NAD+ oxidoreductase, EC 1.1.1.1, 1.1.1.105
   H(+) + NADH(2-) + retinal <=> all-trans-retinol + NAD(+)  (intracellular)
   Genes: Smlt3978
   KEGG R02124

2. retinol: NADP+ oxidoreductase, EC 1.1.1.-, 1.1.1.105, 1.1.1.300
   H(+) + retinal + NADPH <=> all-trans-retinol + NADP(+)  (intracellular)
   Genes: Smlt3978
   KEGG R08379

3. retinyl-palmitate palmitohydrolase, EC 3.1.1.-, 3.1.1.1, 3.1.1.13, 3.1.1.21, 3.1.1.3, 3.1.1.64
   H2O + all-trans-retinyl palmitate <=> H(+) + palmitate + all-trans-retinol  (intracellular)
   Genes: MetaCyc_GJE8_3992_MONOMER
   KEGG R02368

Subsystem: Retinol metabolism